A KEGG organism pathway
Organism: Cotesia typhae (Eukaryotes > Animals > Insects > Hymenoptera)
Genes are placed on KEGG's reference pathway by orthology. The organism may not use every step.
Only part of this genome's gene assignments is listed here. (part 4 of 8)

Reaction sequence 59
6) Allantoate <=> Urea. Allantoate + H2O <=> (S)-Ureidoglycolate + Urea (R02422, EC 3.5.3.4). Catalysed by allantoicase: 141530591.

Reaction sequence 60 (genes listed for only part of it)
1) Heparan sulfate <=> (GlcA)2 (GlcN)1 (GlcNAc)1 (LIdoA)1 (S)4. Heparan sulfate + H2O <=> Heparan sulfate + G13034 (R07811, EC 3.2.1.166). Catalysed by heparanase: 141533267.
2) (GlcA)2 (GlcN)1 (GlcNAc)1 (LIdoA)1 (S)4 <=> (GlcA)2 (GlcN)1 (GlcNAc)1 (LIdoA)1 (S)3. G13034 + H2O <=> G13035 + Sulfate (R07812, EC 3.1.6.13). Catalysed by iduronate 2-sulfatase: Ids (141525462).
3) (GlcA)2 (GlcN)1 (GlcNAc)1 (LIdoA)1 (S)3 <=> (GlcA)2 (GlcN)1 (GlcNAc)1 (S)3. Reaction R07813.
4) (GlcA)2 (GlcN)1 (GlcNAc)1 (S)3 <=> (GlcA)2 (GlcN)1 (GlcNAc)1 (S)2. G13036 + H2O <=> G13037 + Sulfate (R07814, EC 3.10.1.1). Catalysed by N-sulfoglucosamine sulfohydrolase: Sgsh (141527258).
5) (GlcA)2 (GlcN)1 (GlcNAc)1 (S)2 <=> (GlcA)2 (GlcNAc)2 (S)2. Acetyl-CoA + G13037 <=> CoA + G13038 (R07815, EC 2.3.1.78). Catalysed by heparan-alpha-glucosaminide N-acetyltransferase: 141525365, 141530344.
6) (GlcA)2 (GlcNAc)2 (S)2 <=> (GlcA)2 (GlcNAc)1 (S)2. G13038 + H2O <=> G13039 + N-Acetyl-D-glucosamine (R07816, EC 3.2.1.50). Catalysed by alpha-N-acetylglucosaminidase: Naglu (141526222).
7) (GlcA)2 (GlcNAc)1 (S)2 <=> (GlcA)2 (GlcNAc)1 (S)1. Reaction R07817.
8) (GlcA)2 (GlcNAc)1 (S)1 <=> (GlcA)1 (GlcNAc)1 (S)1. G13040 + H2O <=> G09660 + D-Glucuronate (R07818, EC 3.2.1.31). Catalysed by beta-glucuronidase: 141524063.
9) (GlcA)1 (GlcNAc)1 (S)1 <=> (GlcA)1 (GlcNAc)1. Reaction R07819.

Reaction sequence 61 (genes listed for only part of it)
1) 4-Hydroxybenzoate + all-trans-Polyprenyl diphosphate <=> 4-Hydroxy-3-polyprenylbenzoate. all-trans-Polyprenyl diphosphate + 4-Hydroxybenzoate <=> 4-Hydroxy-3-polyprenylbenzoate + Diphosphate (R05000, EC 2.5.1.39). Catalysed by 4-hydroxybenzoate polyprenyltransferase: Coq2 (141533200).
2) 4-Hydroxy-3-polyprenylbenzoate <=> 3,4-Dihydroxy-5-polyprenylbenzoate. Reaction R08770.
3) 3,4-Dihydroxy-5-polyprenylbenzoate <=> 3-Methoxy-4-hydroxy-5-polyprenylbenzoate. 3,4-Dihydroxy-5-polyprenylbenzoate + S-Adenosyl-L-methionine <=> 3-Methoxy-4-hydroxy-5-polyprenylbenzoate + S-Adenosyl-L-homocysteine (R08771, EC 2.1.1.114). Catalysed by polyprenyldihydroxybenzoate methyltransferase / 3-demethylubiquinol 3-O-methyltransferase: Coq3 (141525506).
4) 3-Methoxy-4-hydroxy-5-polyprenylbenzoate <=> 2-Polyprenyl-6-methoxyphenol. Reaction R08772.
5) 2-Polyprenyl-6-methoxyphenol <=> 2-Methoxy-6-all-trans-polyprenyl-1,4-benzoquinol. Reaction R13426.
6) 2-Methoxy-6-all-trans-polyprenyl-1,4-benzoquinol <=> 5-Methoxy-2-methyl-3-(all-trans-polyprenyl)benzene-1,4-diol. S-Adenosyl-L-methionine + 2-Methoxy-6-all-trans-polyprenyl-1,4-benzoquinol <=> S-Adenosyl-L-homocysteine + 5-Methoxy-2-methyl-3-(all-trans-polyprenyl)benzene-1,4-diol (R09737, EC 2.1.1.201). Catalysed by 2-methoxy-6-polyprenyl-1,4-benzoquinol methylase: Coq5 (141532312).
7) 5-Methoxy-2-methyl-3-(all-trans-polyprenyl)benzene-1,4-diol => 2-Polyprenyl-3-methyl-6-methoxy-1,4-benzoquinone. Reaction R13456.
8) 2-Polyprenyl-3-methyl-6-methoxy-1,4-benzoquinone <=> 2-Polyprenyl-3-methyl-5-hydroxy-6-methoxy-1,4-benzoquinone. 2-Polyprenyl-3-methyl-6-methoxy-1,4-benzoquinone + NADH + Oxygen <=> 2-Polyprenyl-3-methyl-5-hydroxy-6-methoxy-1,4-benzoquinone + NAD+ + H2O (R13408, EC 1.14.13.253). Catalysed by 3-demethoxyubiquinone 3-hydroxylase (NADH): Coq7 (141531269).
9) 2-Polyprenyl-3-methyl-5-hydroxy-6-methoxy-1,4-benzoquinone <=> Ubiquinone. 2-Polyprenyl-3-methyl-5-hydroxy-6-methoxy-1,4-benzoquinone + S-Adenosyl-L-methionine <=> Ubiquinone + S-Adenosyl-L-homocysteine (R08781, EC 2.1.1.64). Catalysed by polyprenyldihydroxybenzoate methyltransferase / 3-demethylubiquinol 3-O-methyltransferase: Coq3.

Reaction sequence 62 (genes listed for only part of it)
1) UDP <=> dUDP. Reaction R02018 (141528695, 141532459, Rnrs), as in step 7 of reaction sequence 9.
2) dUDP <=> dUTP. Reaction R02331 (Awd, Nmdyn-d7, 141537850), as in step 8 of reaction sequence 9.
3) dUTP <=> dUMP. Reaction R02100.
4) dUMP <=> dTMP. dUMP + 5,10-Methylenetetrahydrofolate <=> Dihydrofolate + dTMP (R02101, EC 2.1.1.45). Catalysed by thymidylate synthase: Ts (141537226).
5) dTMP <=> dTDP. ATP + dTMP <=> ADP + dTDP (R02094, EC 2.7.4.9). Catalysed by dTMP kinase: 141536664.
6) dTDP <=> dTTP. ATP + dTDP <=> ADP + dTTP (R02093, EC 2.7.4.6). Catalysed by nucleoside-diphosphate kinase: Awd, Nmdyn-d7, 141537850.

Reaction sequence 63 (genes listed for only part of it)
1) L-Glutamyl-tRNA(Glu) <=> (S)-4-Amino-5-oxopentanoate. Reaction R04109.
2) (S)-4-Amino-5-oxopentanoate <=> 5-Aminolevulinate. Reaction R02272.
3) 5-Aminolevulinate <=> Porphobilinogen. Reaction R00036.
4) Porphobilinogen <=> Hydroxymethylbilane. Reaction R00084 (L(3)02640), as in step 5 of reaction sequence 56.
5) Hydroxymethylbilane <=> Uroporphyrinogen III. Reaction R03165 (Uros1), as in step 6 of reaction sequence 56.
6) Uroporphyrinogen III <=> Coproporphyrinogen III. Reaction R03197 (Urod), as in step 7 of reaction sequence 56.
7) Coproporphyrinogen III <=> Coproporphyrin III. Coproporphyrinogen III + 3 Oxygen <=> Coproporphyrin III + 3 Hydrogen peroxide (R04178, EC 1.3.3.15). Catalysed by protoporphyrinogen/coproporphyrinogen III oxidase: Ppox.
8) Coproporphyrin III <=> Fe-coproporphyrin III. Fe-coproporphyrin III + 2 H+ <=> Coproporphyrin III + Fe2+ (R11329, EC 4.99.1.9). Catalysed by protoporphyrin/coproporphyrin ferrochelatase: Fech.
9) Fe-coproporphyrin III <=> Heme. Reaction R11522.

Reaction sequence 64 (genes listed for only part of it)
1) trans,trans-Farnesyl diphosphate <=> (2E,6E)-Farnesol. Reaction R08144.
2) (2E,6E)-Farnesol <=> 2-trans,6-trans-Farnesal. Reaction R03264.
3) 2-trans,6-trans-Farnesal <=> Farnesoic acid. 2-trans,6-trans-Farnesal + NAD+ + H2O <=> Farnesoic acid + NADH + H+ (R08146, EC 1.2.1.3). Catalysed by aldehyde dehydrogenase (NAD+): Aldh (141533655), 141535339, 141535340, 141535342.
4) Farnesoic acid <=> Methyl farnesoate. Farnesoic acid + S-Adenosyl-L-methionine <=> Methyl farnesoate + S-Adenosyl-L-homocysteine (R08147, EC 2.1.1.325). Catalysed by juvenile hormone-III synthase: Jhamt (141529287).
5) Methyl farnesoate <=> Juvenile hormone III. Methyl farnesoate + [Reduced NADPH---hemoprotein reductase] + Oxygen <=> Juvenile hormone III + [Oxidized NADPH---hemoprotein reductase] + H2O (R08148, EC 1.14.14.127). Catalysed by methyl farnesoate epoxidase / farnesoate epoxidase: 141528242, 141538148.
6) From the product of step 3: Farnesoic acid <=> Juvenile hormone III acid. Farnesoic acid + [Reduced NADPH---hemoprotein reductase] + Oxygen <=> Juvenile hormone III acid + [Oxidized NADPH---hemoprotein reductase] + H2O (R10925, EC 1.14.14.128). Catalysed by methyl farnesoate epoxidase / farnesoate epoxidase: 141528242, 141538148.
7) Juvenile hormone III acid <=> Juvenile hormone III. Juvenile hormone III acid + S-Adenosyl-L-methionine <=> Juvenile hormone III + S-Adenosyl-L-homocysteine (R08151, EC 2.1.1.325). Catalysed by juvenile hormone-III synthase: Jhamt.

Reaction sequence 65 (genes listed for only part of it)
1) Uracil <=> 5,6-Dihydrouracil. 5,6-Dihydrouracil + NADP+ <=> Uracil + NADPH + H+ (R00978, EC 1.3.1.2). Catalysed by dihydropyrimidine dehydrogenase (NADP+): Su(r) (141527963).
2) 5,6-Dihydrouracil <=> 3-Ureidopropionate. 5,6-Dihydrouracil + H2O <=> 3-Ureidopropionate (R02269, EC 3.5.2.2). Catalysed by dihydropyrimidinase: Crmp (141527158).
3) 3-Ureidopropionate <=> beta-Alanine. Reaction R00905.
4) New starting compound: Thymine <=> (R)-5,6-Dihydrothymine. (R)-5,6-Dihydrothymine + NADP+ <=> Thymine + NADPH + H+ (R01415, EC 1.3.1.2). Catalysed by dihydropyrimidine dehydrogenase (NADP+): Su(r).
5) (R)-5,6-Dihydrothymine <=> (R)-3-Ureidoisobutyrate. (R)-5,6-Dihydrothymine + H2O <=> (R)-3-Ureidoisobutyrate (R03055, EC 3.5.2.2). Catalysed by dihydropyrimidinase: Crmp.
6) (R)-3-Ureidoisobutyrate <=> (R)-3-Amino-2-methylpropanoate. Reaction R04666.

Reaction sequence 66 (genes listed for only part of it)
1) (6Z,9Z,12Z,15Z,18Z,21Z)-Tetracosahexaenoyl-CoA => (2E,6Z,9Z,12Z,15Z,18Z,21Z)-Tetracosaheptaenoyl-CoA. (6Z,9Z,12Z,15Z,18Z,21Z)-Tetracosahexaenoyl-CoA + Oxygen <=> (2E,6Z,9Z,12Z,15Z,18Z,21Z)-Tetracosaheptaenoyl-CoA + Hydrogen peroxide (R07934, EC 1.3.3.6). Catalysed by acyl-CoA oxidase: 141524569, 141531848, 141534148.
2) (2E,6Z,9Z,12Z,15Z,18Z,21Z)-Tetracosaheptaenoyl-CoA => (3R,6Z,9Z,12Z,15Z,18Z,21Z)-3-Hydroxytetracosahexaenoyl-CoA. Reaction R07935.
3) (3R,6Z,9Z,12Z,15Z,18Z,21Z)-3-Hydroxytetracosahexaenoyl-CoA => (6Z,9Z,12Z,15Z,18Z,21Z)-3-Oxotetracosahexaenoyl-CoA. Reaction R07936.
4) (6Z,9Z,12Z,15Z,18Z,21Z)-3-Oxotetracosahexaenoyl-CoA => (4Z,7Z,10Z,13Z,16Z,19Z)-Docosahexaenoyl-CoA. (4Z,7Z,10Z,13Z,16Z,19Z)-Docosahexaenoyl-CoA + Acetyl-CoA <=> CoA + (6Z,9Z,12Z,15Z,18Z,21Z)-3-Oxotetracosahexaenoyl-CoA (R07937, EC 2.3.1.176). Catalysed by sterol carrier protein 2: Scpx (141525546).
5) New starting compound: (6Z,9Z,12Z,15Z,18Z)-Tetracosapentaenoyl-CoA => (2E,6Z,9Z,12Z,15Z,18Z)-Tetracosahexaenoyl-CoA. (6Z,9Z,12Z,15Z,18Z)-Tetracosapentaenoyl-CoA + Oxygen <=> (2E,6Z,9Z,12Z,15Z,18Z)-Tetracosahexaenoyl-CoA + Hydrogen peroxide (R07950, EC 1.3.3.6). Catalysed by acyl-CoA oxidase: 141524569, 141531848, 141534148.
6) (2E,6Z,9Z,12Z,15Z,18Z)-Tetracosahexaenoyl-CoA => (3R,6Z,9Z,12Z,15Z,18Z)-3-Hydroxytetracosapentaenoyl-CoA. Reaction R07951.
7) (3R,6Z,9Z,12Z,15Z,18Z)-3-Hydroxytetracosapentaenoyl-CoA => (6Z,9Z,12Z,15Z,18Z)-3-Oxotetracosapentaenoyl-CoA. Reaction R07952.
8) (6Z,9Z,12Z,15Z,18Z)-3-Oxotetracosapentaenoyl-CoA => (4Z,7Z,10Z,13Z,16Z)-Docosapentaenoyl-CoA. (4Z,7Z,10Z,13Z,16Z)-Docosapentaenoyl-CoA + Acetyl-CoA <=> CoA + (6Z,9Z,12Z,15Z,18Z)-3-Oxotetracosapentaenoyl-CoA (R07953, EC 2.3.1.176). Catalysed by sterol carrier protein 2: Scpx.

Reaction sequence 67
1) Octanoyl-[acp] <=> [Lipoyl-carrier protein E2]-N6-octanoyl-L-lysine. Octanoyl-[acp] + Lipoyl-carrier protein E2 <=> [Lipoyl-carrier protein E2]-N6-octanoyl-L-lysine + Acyl-carrier protein (R12427, EC 2.3.1.181). Catalysed by lipoyltransferase 1: Lipt1.
2) [Lipoyl-carrier protein E2]-N6-octanoyl-L-lysine <=> Enzyme N6-(dihydrolipoyl)lysine. [Lipoyl-carrier protein E2]-N6-octanoyl-L-lysine + [Fe-S] cluster scaffold protein carrying a [4Fe-4S]2+ cluster + 2 S-Adenosyl-L-methionine + 2 Reduced [2Fe-2S] ferredoxin + 8 H+ <=> Enzyme N6-(dihydrolipoyl)lysine + [Fe-S] cluster scaffold protein + 2 Hydrogen sulfide + 4 Fe2+ + 2 L-Methionine + 2 5'-Deoxyadenosine + 2 Oxidized [2Fe-2S] ferredoxin (R12423, EC 2.8.1.8). Catalysed by lipoyl synthase: Las.
3) From the substrate of step 1: Octanoyl-[acp] <=> [Glycine cleavage system H]-N6-octanoyl-L-lysine. Reaction R12428 (Lipt2), as in step 1 of reaction sequence 42.
4) [Glycine cleavage system H]-N6-octanoyl-L-lysine <=> Dihydrolipoylprotein. Reaction R12424 (Las), as in step 2 of reaction sequence 42.

Reaction sequence 68 (genes listed for only part of it)
1) IMP <=> N6-(1,2-Dicarboxyethyl)-AMP. GTP + IMP + L-Aspartate <=> GDP + Orthophosphate + N6-(1,2-Dicarboxyethyl)-AMP (R01135, EC 6.3.4.4). Catalysed by adenylosuccinate synthase: Adss (141531406).
2) N6-(1,2-Dicarboxyethyl)-AMP <=> AMP. Reaction R01083.
3) AMP => ADP. ATP + AMP <=> 2 ADP (R00127, EC 2.7.4.3). Catalysed by adenylate kinase: Ak2 (141535348), Ak1 (141537774); adenylate kinase: Ak6 (141529998). Alternatively: Nucleoside triphosphate + AMP <=> NDP + ADP (R00333, EC 2.7.4.10). Catalysed by nucleoside-triphosphate--adenylate kinase: Ak3 (141536405).
4) ADP <=> ATP. ATP + NDP <=> ADP + Nucleoside triphosphate (R00331, EC 2.7.4.6). Catalysed by nucleoside-diphosphate kinase: Awd, Nmdyn-d7, 141537850.

Reaction sequence 69 (genes listed for only part of it)
1) 1D-myo-Inositol 1,3,4,5-tetrakisphosphate <=> 1D-myo-Inositol 1,3,4-trisphosphate. 1D-myo-Inositol 1,3,4,5-tetrakisphosphate + H2O <=> 1D-myo-Inositol 1,3,4-trisphosphate + Orthophosphate (R03430, EC 3.1.3.56). Catalysed by inositol polyphosphate 5-phosphatase INPP5A: 5ptasei (141537803); inositol polyphosphate 5-phosphatase INPP5J/K: 141531641.
2) 1D-myo-Inositol 1,3,4-trisphosphate <=> D-myo-Inositol 3,4-bisphosphate. 1D-myo-Inositol 1,3,4-trisphosphate + H2O <=> D-myo-Inositol 3,4-bisphosphate + Orthophosphate (R03427, EC 3.1.3.57). Catalysed by inositol polyphosphate 1-phosphatase: Ipp (141538558).
3) D-myo-Inositol 3,4-bisphosphate <=> 1D-myo-Inositol 3-phosphate. Reaction R04372.
4) 1D-myo-Inositol 3-phosphate <=> myo-Inositol. 1D-myo-Inositol 3-phosphate + H2O <=> myo-Inositol + Orthophosphate (R01187, EC 3.1.3.25). Catalysed by myo-inositol-1(or 4)-monophosphatase: 141535642, 141536660, 141536661, 141537964.

Reaction sequence 70 (genes listed for only part of it)
1) L-Tyrosine <=> 3,4-Dihydroxy-L-phenylalanine. Tetrahydrobiopterin + L-Tyrosine + Oxygen <=> 3,4-Dihydroxy-L-phenylalanine + Dihydrobiopterin + H2O (R01815, EC 1.14.16.2). Catalysed by tyrosine 3-monooxygenase: Ple (141528674).
2) 3,4-Dihydroxy-L-phenylalanine <=> Dopamine. 3,4-Dihydroxy-L-phenylalanine <=> Dopamine + CO2 (R02080, EC 4.1.1.28). Catalysed by aromatic-L-amino-acid/L-tryptophan decarboxylase: Ddc (141528230).
3) Dopamine <=> L-Noradrenaline. Dopamine + 2 Ascorbate + Oxygen <=> L-Noradrenaline + 2 Monodehydroascorbate + H2O (R02535, EC 1.14.17.1). Catalysed by dopamine beta-monooxygenase: Tbh (141531895).
4) L-Noradrenaline <=> L-Adrenaline. Reaction R02533.

Reaction sequence 71 (genes listed for only part of it)
1) Keratan sulfate <=> (Gal)2 (GlcNAc)2 (S)3. Reaction R07805.
2) (Gal)2 (GlcNAc)2 (S)3 <=> (Gal)2 (GlcNAc)2 (S)2. Reaction R07806.
3) (Gal)2 (GlcNAc)2 (S)2 <=> (Gal)1 (GlcNAc)2 (S)2. G01977 + H2O <=> G13073 + D-Galactose (R07807, EC 3.2.1.23). Catalysed by beta-galactosidase: 141527243.
4) (Gal)1 (GlcNAc)2 (S)2 <=> (Gal)1 (GlcNAc)2 (S)1. Reaction R07808.
5) (Gal)1 (GlcNAc)2 (S)1 <=> (Gal)1 (GlcNAc)1 (S)1. G13074 + H2O <=> G01391 + N-Acetyl-D-glucosamine (R07809, EC 3.2.1.52). Catalysed by hexosaminidase: 141524882, 141528934, Hexo1 (141535690), 141536754.
  Alternative to steps 4-5: (Gal)1 (GlcNAc)2 (S)2 <=> (Gal)1 (GlcNAc)1 (S)1. G13073 + H2O <=> G01391 + N-Acetyl-D-glucosamine 6-sulfate (R07810, EC 3.2.1.52). Catalysed by hexosaminidase: 141524882, 141528934, Hexo1, 141536754.

Reaction sequence 72 (genes listed for only part of it)
1) D-Glucose 1-phosphate <=> UDP-glucose. Reaction R00289 (Ugp), as in step 3 of reaction sequence 39.
2) UDP-glucose <=> Amylose. UDP-glucose + Amylose <=> UDP + Amylose (R00292, EC 2.4.1.11). Catalysed by glycogen synthase: Glys (141534945).
3) From the substrate of step 1: D-Glucose 1-phosphate <=> ADP-glucose. Reaction R00948.
4) ADP-glucose <=> Amylose. Reaction R02421.
5) Amylose <=> Starch (R02110, EC 2.4.1.18). Catalysed by 1,4-alpha-glucan branching enzyme: Agbe (141532300).

Reaction sequence 73 (genes listed for only part of it)
1) 2,22,25-Trideoxyecdysone <=> 2,22-Dideoxyecdysone (R08133, EC 1.14.-.-). Catalysed by ecdysteroid 25-hydroxylase: Phtm (141524339).
2) 2,22-Dideoxyecdysone <=> 2-Deoxyecdysone. 2,22-Dideoxyecdysone + Oxygen + 2 Reduced adrenal ferredoxin + 2 H+ <=> 2-Deoxyecdysone + 2 Oxidized adrenal ferredoxin + H2O (R08134, EC 1.14.15.44). Catalysed by 3-dehydro-2,22-dideoxyecdysone 22-hydroxylase: Dib (141530008).
3) 2-Deoxyecdysone <=> Ecdysone. Reaction R08135.
4) Ecdysone <=> 20-Hydroxyecdysone. Ecdysone + Reduced acceptor + Oxygen <=> 20-Hydroxyecdysone + Acceptor + H2O (R02374, EC 1.14.99.22). Catalysed by ecdysone 20-monooxygenase: Shd (141536334).

Reaction sequence 74 (genes listed for only part of it)
1) 1D-myo-Inositol 1,3,4-trisphosphate <=> 1D-myo-Inositol 1,3,4,6-tetrakisphosphate. ATP + 1D-myo-Inositol 1,3,4-trisphosphate <=> ADP + 1D-myo-Inositol 1,3,4,6-tetrakisphosphate (R03429, EC 2.7.1.159). Catalysed by inositol-1,3,4-trisphosphate 5/6-kinase / inositol-tetrakisphosphate 1-kinase: 141528568.
2) 1D-myo-Inositol 1,3,4,6-tetrakisphosphate <=> 1D-myo-Inositol 1,3,4,5,6-pentakisphosphate. ATP + 1D-myo-Inositol 1,3,4,6-tetrakisphosphate <=> ADP + 1D-myo-Inositol 1,3,4,5,6-pentakisphosphate (R03478, EC 2.7.1.140). Catalysed by inositol-polyphosphate multikinase: Ipk2 (141536552).
3) 1D-myo-Inositol 1,3,4,5,6-pentakisphosphate <=> Phytic acid. Reaction R05202.

Reaction sequence 75 (genes listed for only part of it)
1) L-Tryptophan <=> 5-Hydroxy-L-tryptophan. Tetrahydrobiopterin + L-Tryptophan + Oxygen <=> 5-Hydroxy-L-tryptophan + Dihydrobiopterin + H2O (R01814, EC 1.14.16.4). Catalysed by tryptophan 5-monooxygenase: Trhn (141528581).
2) 5-Hydroxy-L-tryptophan <=> Serotonin. 5-Hydroxy-L-tryptophan <=> Serotonin + CO2 (R02701, EC 4.1.1.28). Catalysed by aromatic-L-amino-acid/L-tryptophan decarboxylase: Ddc.
3) Serotonin <=> N-Acetylserotonin. Reaction R02911.
4) N-Acetylserotonin <=> Melatonin. Reaction R03130.

Further reactions
  (25R)-3alpha,7alpha,12alpha-Trihydroxy-5beta-cholestan-26-oyl-CoA <=> (25S)-3alpha,7alpha,12alpha-Trihydroxy-5beta-cholestan-26-oyl-CoA (R08734, EC 5.1.99.4). Catalysed by alpha-methylacyl-CoA racemase: Amacr (141524219).
  3alpha,7alpha,12alpha-Trihydroxy-5beta-24-oxocholestanoyl-CoA <=> Choloyl-CoA. Propanoyl-CoA + Choloyl-CoA <=> CoA + 3alpha,7alpha,12alpha-Trihydroxy-5beta-24-oxocholestanoyl-CoA (R03719, EC 2.3.1.176). Catalysed by sterol carrier protein 2: Scpx.
  (25R)-3alpha,7alpha-Dihydroxy-5beta-cholestanoyl-CoA <=> (25S)-3alpha,7alpha-Dihydroxy-5beta-cholestanoyl-CoA (R08739, EC 5.1.99.4). Catalysed by alpha-methylacyl-CoA racemase: Amacr.
  3alpha,7alpha-Dihydroxy-5beta-24-oxocholestanoyl-CoA <=> Chenodeoxycholoyl-CoA. Propanoyl-CoA + Chenodeoxycholoyl-CoA <=> CoA + 3alpha,7alpha-Dihydroxy-5beta-24-oxocholestanoyl-CoA (R04811, EC 2.3.1.176). Catalysed by sterol carrier protein 2: Scpx.
  4,4-Dimethyl-5alpha-cholesta-8,14,24-trien-3beta-ol <=> 14-Demethyllanosterol. 14-Demethyllanosterol + NADP+ <=> 4,4-Dimethyl-5alpha-cholesta-8,14,24-trien-3beta-ol + NADPH + H+ (R05639, EC 1.3.1.70). Catalysed by Delta14-sterol reductase (lamin-B receptor): Lbr (141537885).
  OPC8-CoA <=> trans-2-Enoyl-OPC8-CoA. OPC8-CoA + FAD <=> trans-2-Enoyl-OPC8-CoA + FADH2 (R07888, EC 1.3.3.6). Catalysed by acyl-CoA oxidase: 141524569, 141531848, 141534148.
  OPC6-CoA <=> trans-2-Enoyl-OPC6-CoA. OPC6-CoA + FAD <=> trans-2-Enoyl-OPC6-CoA + FADH2 (R07892, EC 1.3.3.6). Catalysed by acyl-CoA oxidase: 141524569, 141531848, 141534148.
  OPC4-CoA <=> trans-2-Enoyl-OPC4-CoA. OPC4-CoA + FAD <=> trans-2-Enoyl-OPC4-CoA + FADH2 (R07896, EC 1.3.3.6). Catalysed by acyl-CoA oxidase: 141524569, 141531848, 141534148.
  4-Coumarate <=> p-Coumaroyl-CoA. ATP + 4-Coumarate + CoA <=> AMP + Diphosphate + p-Coumaroyl-CoA (R01616, EC 6.2.1.12). Catalysed by 4-coumarate--CoA ligase: 141538262.
  Pyruvate <=> Oxaloacetate. ATP + Pyruvate + HCO3- <=> ADP + Orthophosphate + Oxaloacetate (R00344, EC 6.4.1.1). Catalysed by pyruvate carboxylase: Pcb (141535635).
  Citrate <=> Acetyl-CoA. ATP + Citrate + CoA <=> ADP + Orthophosphate + Acetyl-CoA + Oxaloacetate (R00352, EC 2.3.3.8). Catalysed by ATP citrate (pro-S)-lyase: Atpcl (141526679).
  2-Oxoglutarate <=> L-Glutamate. L-Glutamate + NADP+ + H2O <=> 2-Oxoglutarate + Ammonia + NADPH + H+ (R00248, EC 1.4.1.3). Catalysed by glutamate dehydrogenase (NAD(P)+): Gdh (141524557).
  D-Erythrose 4-phosphate + Glycerone phosphate <=> Sedoheptulose 1,7-bisphosphate. Sedoheptulose 1,7-bisphosphate <=> Glycerone phosphate + D-Erythrose 4-phosphate (R01829, EC 4.1.2.13). Catalysed by fructose-bisphosphate aldolase, class I: Ald1.
  3-Methyl-2-oxobutanoic acid <=> L-Valine. L-Valine + 2-Oxoglutarate <=> 3-Methyl-2-oxobutanoic acid + L-Glutamate (R01214, EC 2.6.1.42). Catalysed by branched-chain amino acid aminotransferase: Bcat.
  (S)-3-Methyl-2-oxopentanoic acid <=> L-Isoleucine. L-Isoleucine + 2-Oxoglutarate <=> (S)-3-Methyl-2-oxopentanoic acid + L-Glutamate (R02199, EC 2.6.1.42). Catalysed by branched-chain amino acid aminotransferase: Bcat.
  Dolichyl phosphate D-mannose + [Protein]-L-serine <=> (Man)1 (Ser/Thr)1. Dolichyl phosphate D-mannose + [Protein]-L-serine <=> Dolichyl phosphate + G13027 (R07620, EC 2.4.1.109). Catalysed by dolichyl-phosphate-mannose-protein mannosyltransferase: Twisted (141530755), Rt (141538483).
  (GalNAc)1 (GlcNAc)1 (Man)1 (Rib-ol)1 (P)2 (Ser/Thr)1 <=> (GalNAc)1 (GlcNAc)1 (Man)1 (Rib-ol)2 (P)3 (Ser/Thr)1. G13093 + CDP-ribitol <=> G13094 + CMP (R12295, EC 2.7.8.-). Catalysed by fukutin-related protein: 141523940.
  (GalNAc)1 (GlcNAc)1 (Man)1 (Rib-ol)2 (Xyl)1 (P)3 (Ser/Thr)1 <=> (GalNAc)1 (GlcA)1 (GlcNAc)1 (Man)1 (Rib-ol)2 (Xyl)1 (P)3 (Ser/Thr)1. G13095 + UDP-D-glucuronate <=> G13096 + UDP (R12296, EC 2.4.1.-). Catalysed by beta-1,4-glucuronyltransferase 1: 141528453.
  (GalNAc)1 (GlcA)1 (GlcNAc)1 (Man)1 (Rib-ol)2 (Xyl)1 (P)3 (Ser/Thr)1 <=> (GalNAc)1 (GlcA)1 (GlcNAc)1 (Man)1 (Rib-ol)2 (Xyl)2 (P)3 (Ser/Thr)1. G13096 + UDP-D-xylose <=> G13097 + UDP (R12297, EC 2.4.2.-). Catalysed by glycosyltransferase-like protein LARGE: 141532164.
  (GalNAc)1 (GlcA)1 (GlcNAc)1 (Man)1 (Rib-ol)2 (Xyl)2 (P)3 (Ser/Thr)1 <=> (GalNAc)1 (GlcA)2 (GlcNAc)1 (Man)1 (Rib-ol)2 (Xyl)2 (P)3 (Ser/Thr)1. G13097 + UDP-D-glucuronate <=> G13098 + UDP (R12298, EC 2.4.1.-). Catalysed by glycosyltransferase-like protein LARGE: 141532164.
  D-Glycerate <=> 2-Phospho-D-glycerate. D-Glycerate + ATP <=> 2-Phospho-D-glycerate + ADP (R08572, EC 2.7.1.165). Catalysed by glycerate 2-kinase: 141524286.
  Malonyl-[acp] methyl ester <=> 3-Ketoglutaryl-[acp] methyl ester. Malonyl-[acp] methyl ester + Malonyl-[acyl-carrier protein] <=> 3-Ketoglutaryl-[acp] methyl ester + CO2 + Acyl-carrier protein (R10115, EC 2.3.1.179). Catalysed by 3-oxoacyl-[acyl-carrier-protein] synthase II: 141524348.
  Glutaryl-[acp] methyl ester <=> 3-Ketopimeloyl-[acp] methyl ester. Glutaryl-[acp] methyl ester + Malonyl-[acyl-carrier protein] <=> 3-Ketopimeloyl-[acp] methyl ester + CO2 + Acyl-carrier protein (R10119, EC 2.3.1.179). Catalysed by 3-oxoacyl-[acyl-carrier-protein] synthase II: 141524348.
  Uridine <=> alpha-D-Ribose 1-phosphate. Uridine + Orthophosphate <=> Uracil + alpha-D-Ribose 1-phosphate (R01876, EC 2.4.2.3). Catalysed by uridine phosphorylase: 141525837.
  Riboflavin <=> FMN. ATP + Riboflavin <=> ADP + FMN (R00549, EC 2.7.1.26). Catalysed by riboflavin kinase: Rfk (141535139).
  FMN <=> FAD. ATP + FMN <=> Diphosphate + FAD (R00161, EC 2.7.7.2). Catalysed by FAD synthetase: 141529941.
  L-Cystathionine <=> L-Homocysteine. L-Cystathionine + H2O <=> L-Homocysteine + Ammonia + Pyruvate (R01286, EC 4.4.1.13). Catalysed by kynurenine---oxoglutarate transaminase / cysteine-S-conjugate beta-lyase / glutamine---phenylpyruvate transaminase: 141535989, Kyat (141536685).
  Cob(II)yrinate a,c diamide <=> Adenosyl cobyrinate a,c diamide. 2 ATP + 2 Cob(II)yrinate a,c diamide + [Reduced NADPH---hemoprotein reductase] <=> 2 Triphosphate + 2 Adenosyl cobyrinate a,c diamide + [Oxidized NADPH---hemoprotein reductase] (R12184, EC 2.5.1.17). Catalysed by cob(I)alamin adenosyltransferase: 141531797.
  (GlcNAc)3 (Man)5 (Asn)1 <=> (GlcNAc)3 (Man)3 (Asn)1. G00013 + 2 H2O <=> G00014 + 2 alpha-D-Mannose (R05984, EC 3.2.1.114). Catalysed by alpha-mannosidase II: 141524766, Alpha-man-iia (141531404).
  (GlcNAc)3 (Man)3 (Asn)1 <=> (GlcNAc)4 (Man)3 (Asn)1. UDP-N-acetyl-D-glucosamine + G00014 <=> UDP + G00015 (R05985, EC 2.4.1.143). Catalysed by alpha-1,6-mannosyl-glycoprotein beta-1,2-N-acetylglucosaminyltransferase: Mgat2 (141537758).
  (GlcNAc)4 (Man)3 (Asn)1 <=> (GlcNAc)5 (Man)3 (Asn)1. UDP-N-acetyl-D-glucosamine + G00015 <=> UDP + G00020 (R05987, EC 2.4.1.145). Catalysed by alpha-1,3-mannosylglycoprotein beta-1,4-N-acetylglucosaminyltransferase A/B: Mgat4a (141534253).
  (GlcNAc)4 (Man)3 (Asn)1 <=> Core fucose. GDP-L-fucose + G00015 <=> GDP + Core fucose (R05988, EC 2.4.1.68). Catalysed by glycoprotein 6-alpha-L-fucosyltransferase: Fuct6 (141534154).
  5-Carboxy-2-pentenoyl-CoA <=> (3S)-3-Hydroxyadipyl-CoA. 5-Carboxy-2-pentenoyl-CoA + H2O <=> (3S)-3-Hydroxyadipyl-CoA (R06942, EC 4.2.1.17). Catalysed by enoyl-CoA hydratase: Echs1; enoyl-CoA hydratase / long-chain 3-hydroxyacyl-CoA dehydrogenase: Mtpalpha.
  L-Tryptophan <=> L-Formylkynurenine. L-Tryptophan + Oxygen <=> L-Formylkynurenine (R00678, EC 1.13.11.11). Catalysed by tryptophan 2,3-dioxygenase: Vermilion (141526113).
  L-Formylkynurenine <=> L-Kynurenine. L-Formylkynurenine + H2O <=> Formate + L-Kynurenine (R01959, EC 3.5.1.9). Catalysed by arylformamidase: Kfase (141537843).
  L-Kynurenine <=> 3-Hydroxy-L-kynurenine. L-Kynurenine + Oxygen + NADPH + H+ <=> 3-Hydroxy-L-kynurenine + NADP+ + H2O (R01960, EC 1.14.13.9). Catalysed by kynurenine 3-monooxygenase: Cn (141531319).
  Deamino-NAD+ <=> NAD+. ATP + Deamino-NAD+ + L-Glutamine + H2O <=> AMP + Diphosphate + NAD+ + L-Glutamate (R00257, EC 6.3.5.1). Catalysed by NAD+ synthase (glutamine-hydrolysing): Nadsyn (141533956).
  D-Fructose 6-phosphate <=> D-Mannose 6-phosphate. D-Mannose 6-phosphate <=> D-Fructose 6-phosphate (R00772, EC 5.3.1.8). Catalysed by mannose-6-phosphate isomerase: Mpi (141535127).
  Oxaloacetate <=> L-Aspartate. L-Aspartate + 2-Oxoglutarate <=> Oxaloacetate + L-Glutamate (R00355, EC 2.6.1.1). Catalysed by aspartate aminotransferase, cytoplasmic: Got1; aspartate aminotransferase, mitochondrial: Got2.
  Pyruvate <=> L-Alanine. L-Alanine + 2-Oxoglutarate <=> Pyruvate + L-Glutamate (R00258, EC 2.6.1.2). Catalysed by alanine transaminase: 141524731.
  Glycine <=> 5-Aminolevulinate. Succinyl-CoA + Glycine <=> 5-Aminolevulinate + CoA + CO2 (R00830, EC 2.3.1.37). Catalysed by 5-aminolevulinate synthase: Alas (141524917).
  7,8-Dihydroneopterin 3'-triphosphate <=> 6-Carboxy-5,6,7,8-tetrahydropterin. 7,8-Dihydroneopterin 3'-triphosphate + H2O <=> 6-Carboxy-5,6,7,8-tetrahydropterin + Acetaldehyde + Triphosphate (R09959, EC 4.1.2.50). Catalysed by 6-pyruvoyltetrahydropterin/6-carboxytetrahydropterin synthase: Purple.
  Acetate <=> Acetyl-CoA. ATP + Acetate + CoA <=> AMP + Diphosphate + Acetyl-CoA (R00235, EC 6.2.1.1). Catalysed by acetyl-CoA synthetase: Accoas (141538352).
  2-Oxo-3-hydroxy-4-phosphobutanoate <=> O-Phospho-4-hydroxy-L-threonine. O-Phospho-4-hydroxy-L-threonine + 2-Oxoglutarate <=> 2-Oxo-3-hydroxy-4-phosphobutanoate + L-Glutamate (R05085, EC 2.6.1.52). Catalysed by phosphoserine aminotransferase: 141531049.
  Pyridoxine phosphate <=> Pyridoxal phosphate. Pyridoxine phosphate + Oxygen <=> Hydrogen peroxide + Pyridoxal phosphate (R00278, EC 1.4.3.5). Catalysed by pyridoxamine 5'-phosphate oxidase: 141529706, 141533659.
  Thiamin monophosphate <=> Thiamine. Thiamin monophosphate + H2O <=> Thiamine + Orthophosphate (R02135, EC 3.1.3.1, 3.1.3.2). Catalysed by alkaline phosphatase: 141526672, 141527269, 141527444; low molecular weight phosphotyrosine protein phosphatase: 141527531.
  L-Tryptophan <=> Tryptamine. L-Tryptophan <=> Tryptamine + CO2 (R00685, EC 4.1.1.105, 4.1.1.28). Catalysed by aromatic-L-amino-acid/L-tryptophan decarboxylase: Ddc.
  [Protein]-L-serine + UDP-N-acetyl-D-galactosamine <=> Tn antigen. UDP-N-acetyl-D-galactosamine + [Protein]-L-serine <=> UDP + Tn antigen (R05907, EC 2.4.1.41). Catalysed by polypeptide N-acetylgalactosaminyltransferase: 141525742, Pgant7 (141528782), Pgant2 (141533559), Pgant9 (141533643), Pgant35a (141534428), Pgant5 (141535630), 141538134.
  Tn antigen <=> Thomsen-Friedenreich antigen. UDP-D-galactose + Tn antigen <=> UDP + Thomsen-Friedenreich antigen (R05908, EC 2.4.1.122). Catalysed by glycoprotein-N-acetylgalactosamine 3-beta-galactosyltransferase: 141529479, C1galta (141531775).
  N-Acetylneuraminate 9-phosphate <=> N-Acetylneuraminate. N-Acetylneuraminate 9-phosphate + H2O <=> N-Acetylneuraminate + Orthophosphate (R01805, EC 3.1.3.29). Catalysed by N-acylneuraminate-9-phosphatase: 141530388.
  L-Tyrosine <=> Tyramine. L-Tyrosine <=> Tyramine + CO2 (R00736, EC 4.1.1.28). Catalysed by aromatic-L-amino-acid/L-tryptophan decarboxylase: Ddc.
  Ammonia <=> L-Glutamine. ATP + L-Glutamate + Ammonia <=> ADP + Orthophosphate + L-Glutamine (R00253, EC 6.3.1.2). Catalysed by glutamine synthetase: Gs2 (141529880).
  (2R)-3-Sulfolactate <=> 3-Sulfopyruvate. (2R)-3-Sulfolactate + NAD+ <=> 3-Sulfopyruvate + NADH + H+ (R07136, EC 1.1.1.37). Catalysed by malate dehydrogenase: Mdh1; malate dehydrogenase: Mdh2.
  N-Acetylornithine <=> L-Ornithine. N-Acetylornithine + H2O <=> Acetate + L-Ornithine (R00669, EC 3.5.1.14). Catalysed by aminoacylase: 141534340.
  L-Aspartate <=> beta-Alanine. L-Aspartate <=> beta-Alanine + CO2 (R00489, EC 4.1.1.11, 4.1.1.15). Catalysed by glutamate decarboxylase: Gad1; sulfinoalanine decarboxylase / aspartate 1-decarboxylase: 141524532, Black (141524733).
  (GalNAc)2 (GlcA)1 (LIdoA)1 (S)3 <=> (GalNAc)2 (GlcA)1 (LIdoA)1 (S)2. G13041 + H2O <=> G13042 + Sulfate (R07821, EC 3.1.6.13). Catalysed by iduronate 2-sulfatase: Ids.
  (GalNAc)2 (GlcA)1 (S)2 <=> (GalNAc)2 (GlcA)1 (S)1. G12336 + H2O <=> G13043 + Sulfate (R07823, EC 3.1.6.12). Catalysed by arylsulfatase B: 141528547, 141536421, 141536423.
  Acetoacetate <=> (R)-3-Hydroxybutanoate. (R)-3-Hydroxybutanoate + NAD+ <=> Acetoacetate + NADH + H+ (R01361, EC 1.1.1.30). Catalysed by 3-hydroxybutyrate dehydrogenase: 141525095.
  3-Aminopropanal <=> beta-Alanine. 3-Aminopropanal + NAD+ + H2O <=> beta-Alanine + NADH + H+ (R00904, EC 1.2.1.3, 1.2.1.5). Catalysed by aldehyde dehydrogenase (NAD+): Aldh, 141535339, 141535340, 141535342; aldehyde dehydrogenase (NAD(P)+): Aldh-iii (141534496); aldehyde dehydrogenase family 7 member A1: Aldh7a1.
  N-Acetyl-alpha-D-galactosamine 1-phosphate <=> UDP-N-acetyl-D-galactosamine. UTP + N-Acetyl-alpha-D-galactosamine 1-phosphate <=> Diphosphate + UDP-N-acetyl-D-galactosamine (R10183, EC 2.7.7.83). Catalysed by UDP-N-acetylglucosamine/UDP-N-acetylgalactosamine diphosphorylase: Mmy.
  Testosterone <=> Dihydrotestosterone. Dihydrotestosterone + NADP+ <=> Testosterone + NADPH + H+ (R02497, EC 1.3.1.22). Catalysed by 3-oxo-5-alpha-steroid 4-dehydrogenase 3 / polyprenol reductase: 141529318.

This pathway is Metabolic pathways - Cotesia typhae.
KEGG pathway ctyp01100
